Transport, extracellular in an organism or community that the file does not name
Subsystem of SRR9219941.asm1 (Gibbons-Lab/2021_microbiome_course_data), a genome-scale metabolic model of an organism or community that the file does not name. It holds 64 reactions and 77 genes.
The model file names no subsystems; reactions are grouped by the subsystem or pathway that their identifiers have in BiGG, VMH, KEGG or MetaCyc, so a group may be only a fragment of its pathway.

1. 4 aminobutyrate reversible transport in via proton symport
   4-Aminobutanoate [extracellular space] + H+ [extracellular space] -> 4-Aminobutanoate [cytosol] + H+ [cytosol]
   Genes: k141_165_92

2. Acetaldehyde reversible transport
   Acetaldehyde [extracellular space] <-> Acetaldehyde [cytosol]
   Genes: none (spontaneous)

3. N-acetyl-D-mannosamine transport via PTS
   N-Acetyl-D-mannosamine [extracellular space] + Phosphoenolpyruvate [cytosol] -> N-Acetyl-D-mannosamine 6-phosphate [cytosol] + Pyruvate [cytosol]
   Genes: k141_129_46 or k141_65_17

4. Acetate transporter
   Acetate [extracellular space] -> Acetate [cytosol]
   Genes: k141_172_76

5. 2 oxoglutarate reversible transport via symport
   2-Oxoglutarate [extracellular space] + H+ [extracellular space] -> 2-Oxoglutarate [cytosol] + H+ [cytosol]
   Genes: k141_206_62 or k141_213_39 or k141_44_24

6. L alanine reversible transport via proton symport
   L-Alanine [extracellular space] + H+ [extracellular space] -> L-Alanine [cytosol] + H+ [cytosol]
   Genes: k141_122_58 or k141_172_73 or k141_79_58

7. Alanine-Sodium symporter
   L-Alanine [extracellular space] + Sodium [extracellular space] -> L-Alanine [cytosol] + Sodium [cytosol]
   Genes: k141_172_73 or k141_33_57 or k141_79_58

8. L arganine reversible transport via proton symport
   L-Arginine [extracellular space] + H+ [extracellular space] -> L-Arginine [cytosol] + H+ [cytosol]
   Genes: k141_122_58 or k141_89_12 or k141_91_51

9. ARGtiDF
   L-Arginine [extracellular space] <-> L-Arginine [cytosol]
   Genes: k141_33_57

10. Benzoate transport (diffusion)
   Benzoate [extracellular space] <-> Benzoate [cytosol]
   Genes: none (spontaneous)

11. Choline transport via proton symport
   Choline [extracellular space] + H+ [extracellular space] -> Choline [cytosol] + H+ [cytosol]
   Genes: k141_218_2 or k141_265_5 or k141_89_173

12. CO2 transporter via diffusion
   CO2 [extracellular space] <-> CO2 [cytosol]
   Genes: k141_58_59 (can also be spontaneous)

13. L cysteine reversible transport via proton symport
   L-Cysteine [extracellular space] + H+ [extracellular space] -> L-Cysteine [cytosol] + H+ [cytosol]
   Genes: k141_122_58 or k141_202_68

14. Cytidine transport in via sodium symport
   Cytidine [extracellular space] + Sodium [extracellular space] -> Cytidine [cytosol] + Sodium [cytosol]
   Genes: k141_122_66 or k141_185_1

15. Deoxyadenosine transport in via proton symport
   Deoxyadenosine [extracellular space] + H+ [extracellular space] -> Deoxyadenosine [cytosol] + H+ [cytosol]
   Genes: k141_122_66 or k141_185_1

16. Deoxycytidine transport in via proton symport
   Deoxycytidine [extracellular space] + H+ [extracellular space] -> Deoxycytidine [cytosol] + H+ [cytosol]
   Genes: k141_122_63 or k141_122_66 or k141_185_1

17. Deoxyguanosine transport in via proton symport
   Deoxyguanosine [extracellular space] + H+ [extracellular space] -> Deoxyguanosine [cytosol] + H+ [cytosol]
   Genes: k141_185_1

18. Deoxyinosine transport in via proton symport
   Deoxyinosine [extracellular space] + H+ [extracellular space] -> Deoxyinosine [cytosol] + H+ [cytosol]
   Genes: k141_185_1

19. Deoxyribose transport via ABC system
   ATP [cytosol] + Deoxyribose [extracellular space] + H2O [cytosol] -> ADP [cytosol] + Deoxyribose [cytosol] + H+ [cytosol] + Phosphate [cytosol]
   Genes: k141_73_2 and k141_73_3 and k141_73_4 and k141_73_5

20. Deoxyuridine transport in via proton symport
   Deoxyuridine [extracellular space] + H+ [extracellular space] -> Deoxyuridine [cytosol] + H+ [cytosol]
   Genes: k141_122_66 or k141_185_1

21. D lactate transport via proton symport
   H+ [extracellular space] + D-Lactate [extracellular space] -> H+ [cytosol] + D-Lactate [cytosol]
   Genes: k141_184_31

22. Ethanolamine transport via diffusion  extracellular
   Ethanolamine [extracellular space] <-> Ethanolamine [cytosol]
   Genes: k141_39_45

23. Iron  II  transport
   Fe2+ [extracellular space] -> Fe2+ [cytosol]
   Genes: k141_126_11 or k141_2_63 or k141_33_19 or k141_77_48

24. Formate transport via diffusion
   Formate [cytosol] -> Formate [extracellular space]
   Genes: k141_58_87

25. Fructose transport via PEP:Pyr PTS (f6p generating)
   D-Fructose [extracellular space] + Phosphoenolpyruvate [cytosol] -> D-Fructose 6-phosphate [cytosol] + Pyruvate [cytosol]
   Genes: k141_122_69 or (k141_105_62 and k141_265_23) or (k141_2_98 and k141_2_99) or (k141_105_61 and k141_92_82 and k141_92_83) or (k141_105_62 and k141_265_21 and k141_265_23) or (k141_105_64 and k141_122_69 and k141_92_84) or (k141_92_82 and k141_92_83 and k141_92_84)

26. Fumarate transport via proton symport (2 H)
   Fumarate [extracellular space] + 2 H+ [extracellular space] -> Fumarate [cytosol] + 2 H+ [cytosol]
   Genes: k141_88_35

27. D-glucose transport in via proton symport
   D-Glucose [extracellular space] + H+ [extracellular space] -> D-Glucose [cytosol] + H+ [cytosol]
   Genes: k141_254_51 or k141_30_37

28. L glutamine reversible transport via proton symport
   L-Glutamine [extracellular space] + H+ [extracellular space] -> L-Glutamine [cytosol] + H+ [cytosol]
   Genes: k141_122_58

29. Glyceraldehyde facilitated diffusion
   D-Glyceraldehyde [extracellular space] <-> D-Glyceraldehyde [cytosol]
   Genes: k141_2_76 or k141_58_59

30. Glycolate transport via proton symport, reversible
   Glycolate [extracellular space] + H+ [extracellular space] -> Glycolate [cytosol] + H+ [cytosol]
   Genes: k141_121_10 or k141_184_31

31. Glycerol transport via channel
   Glycerol [cytosol] <-> Glycerol [extracellular space]
   Genes: k141_2_76 or k141_58_59

32. Glycine reversible transport via proton symport
   Glycine [extracellular space] + H+ [extracellular space] -> Glycine [cytosol] + H+ [cytosol]
   Genes: k141_122_58 or k141_172_73 or k141_77_32 or k141_79_58

33. Glycine transport via sodium symport
   Glycine [extracellular space] + Sodium [extracellular space] -> Glycine [cytosol] + Sodium [cytosol]
   Genes: k141_172_73

34. Guanine transport
   Guanine [extracellular space] <-> Guanine [cytosol]
   Genes: k141_89_25

35. Guanine reversible transport via proton symport
   Guanine [extracellular space] + H+ [extracellular space] -> Guanine [cytosol] + H+ [cytosol]
   Genes: k141_121_70 or k141_30_3

36. H2O transport via diffusion
   H2O [extracellular space] <-> H2O [cytosol]
   Genes: k141_2_76 or k141_30_37 or k141_58_59 (can also be spontaneous)

37. Hypoxanthine reversible transport via proton symport
   H+ [extracellular space] + Hypoxanthine [extracellular space] -> H+ [cytosol] + Hypoxanthine [cytosol]
   Genes: k141_121_70 or k141_30_3

38. L lysine reversible transport via proton symport
   H+ [extracellular space] + L-Lysine [extracellular space] -> H+ [cytosol] + L-Lysine [cytosol]
   Genes: k141_122_58

39. LYStiDF
   L-Lysine [extracellular space] <-> L-Lysine [cytosol]
   Genes: k141_122_58 or k141_33_57

40. L lactate reversible transport via proton symport
   H+ [extracellular space] + L-Lactate [extracellular space] -> H+ [cytosol] + L-Lactate [cytosol]
   Genes: k141_121_10 or k141_184_31 or k141_91_10

41. Maltotetraose transport via ABC system, EC 3.6.3
   ATP [cytosol] + H2O [cytosol] + Maltotetraose [extracellular space] -> ADP [cytosol] + H+ [cytosol] + Maltotetraose [cytosol] + Phosphate [cytosol]
   Genes: k141_223_93 and k141_223_94 and k141_223_95

42. Maltose transport in via proton symport
   H+ [extracellular space] + Maltose [extracellular space] -> H+ [cytosol] + Maltose [cytosol]
   Genes: k141_172_112

43. Malate transport via proton symport (2 H)
   2 H+ [extracellular space] + L-Malate [extracellular space] -> 2 H+ [cytosol] + L-Malate [cytosol]
   Genes: k141_88_35

44. D mannose transport in via proton symport
   H+ [extracellular space] + D-Mannose [extracellular space] -> H+ [cytosol] + D-Mannose [cytosol]
   Genes: k141_172_112 or k141_223_96 or k141_92_92

45. L methionine reversible transport via proton symport
   H+ [extracellular space] + L-Methionine [extracellular space] -> H+ [cytosol] + L-Methionine [cytosol]
   Genes: k141_122_58

46. Sodium transport (uniport)
   Sodium [extracellular space] -> Sodium [cytosol]
   Genes: k141_223_58 or k141_30_37

47. Sodium proton antiporter  HNA is 11
   H+ [extracellular space] + Sodium [cytosol] -> H+ [cytosol] + Sodium [extracellular space]
   Genes: k141_172_82 or k141_185_99 or k141_223_58 or k141_89_20

48. Ammonia reversible transport
   Ammonium [extracellular space] <-> Ammonium [cytosol]
   Genes: k141_2_76 or k141_89_46

49. Nmntp
   H+ [extracellular space] + NMN [extracellular space] -> H+ [cytosol] + NMN [cytosol]
   Genes: k141_206_43

50. Phosphate reversible transport via symport
   H+ [extracellular space] + Phosphate [extracellular space] -> H+ [cytosol] + Phosphate [cytosol]
   Genes: k141_184_51 or k141_254_81

51. Pantothenate reversible transport via proton symport
   H+ [extracellular space] + (R)-Pantothenate [extracellular space] -> H+ [cytosol] + (R)-Pantothenate [cytosol]
   Genes: k141_223_56

52. L proline reversible transport via proton symport
   H+ [extracellular space] + L-Proline [extracellular space] -> H+ [cytosol] + L-Proline [cytosol]
   Genes: k141_122_58 or k141_213_39 or k141_221_43 or k141_223_11 or k141_228_24 or k141_89_95

53. Na+/Proline-L symporter
   Sodium [extracellular space] + L-Proline [extracellular space] -> Sodium [cytosol] + L-Proline [cytosol]
   Genes: k141_228_24

54. Pyruvate transport in via proton symport
   H+ [extracellular space] + Pyruvate [extracellular space] -> H+ [cytosol] + Pyruvate [cytosol]
   Genes: k141_254_81

55. Succinate transport via proton symport
   H+ [extracellular space] + Succinate [extracellular space] -> H+ [cytosol] + Succinate [cytosol]
   Genes: k141_206_62 or k141_79_134 or k141_88_35

56. Thymidine transport in via sodium symport
   Sodium [extracellular space] + Thymidine [extracellular space] -> Sodium [cytosol] + Thymidine [cytosol]
   Genes: k141_122_66 or k141_185_1

57. Thymine reversible transport via facilated diffusion
   Thymine [extracellular space] <-> Thymine [cytosol]
   Genes: k141_89_25

58. Uracil transport via facilated diffusion
   Uracil [extracellular space] <-> Uracil [cytosol]
   Genes: k141_39_93 or k141_89_25

59. Urea transport via facilitate diffusion
   Urea [extracellular space] <-> Urea [cytosol]
   Genes: k141_2_76 or k141_30_37 or k141_58_59

60. Uridine transport in via proton symport
   H+ [extracellular space] + Uridine [extracellular space] -> H+ [cytosol] + Uridine [cytosol]
   Genes: k141_122_63 or k141_122_66 or k141_185_1

61. D xylose reversible transport
   D-Xylose [extracellular space] <-> D-Xylose [cytosol]
   Genes: k141_121_63 or (k141_105_69 and k141_265_21 and k141_265_23)

62. Ornithine transport via diffusion
   Ornithine [extracellular space] <-> Ornithine [cytosol]
   Genes: k141_33_57

63. Putrescine/ornithine antiporter
   Ornithine [cytosol] + Putrescine [extracellular space] <-> Ornithine [extracellular space] + Putrescine [cytosol]
   Genes: k141_79_131

64. Orntithine reversible transport in via proton symport
   H+ [extracellular space] + Ornithine [extracellular space] -> H+ [cytosol] + Ornithine [cytosol]
   Genes: k141_122_58